2'-deoxy-alpha-D-ribose 1-phosphate degradation in an organism or community that the file does not name
Subsystem of PC (cumbof/muODE), a genome-scale metabolic model of an organism or community that the file does not name. It holds 3 reactions and 1 gene.

1. D-Ribose 1,5-phosphomutase, EC 5.4.2.2
   Ribose 1-phosphate <-> ribose-5-phosphate  (cytosol)
   Genes: CP102288_1_566

2. 2-Deoxy-D-ribose 1-phosphate 1,5-phosphomutase, EC 5.4.2.7
   deoxyribose-1-phosphate <-> deoxyribose-5-phosphate  (cytosol)

3. D-Ribose 1,5-phosphomutase, EC 5.4.2.2
   Ribose 1-phosphate <-> alpha-D-Ribose 5-phosphate  (cytosol)
   Genes: CP102288_1_566